One subsystem of 2702.441 (emmamglass/bacterialvaginosis_interactions), a genome-scale metabolic model of Gardnerella vaginalis: 14 reactions and 13 genes.
The model file names no subsystems; reactions are grouped by the subsystem or pathway that their identifiers have in BiGG, VMH, KEGG or MetaCyc, so a group may be only a fragment of its pathway.
Identifiers like bbay:A4V04_08065 are KEGG genes, often of other species, which seem to stand in for this genome's matching genes.

reaction | equation | compartment | EC | gene rule | PMID
L-Arogenate hydro-lyase (decarboxylating) | Pretyrosine + H+ -> CO2 + L-Phenylalanine + H2O | cytosol | 4.2.1.51, 4.2.1.91 | bbay:A4V04_08065 or vbr:A6E01_16510 or gvh:HMPREF9231_0415 | -
Shikimate 5-Dehydrogenase | NADP + Shikimate <-> NADPH + 3-Dehydroshikimate + H+ | cytosol | 1.1.1.25, 1.1.1.282 | ptp:RCA23_c30470 or gvg:HMPREF0421_20764 | -
3-DEHYDROQUINATE-DEHYDRATASE-RXN | 5-Dehydroquinate <-> H2O + 3-Dehydroshikimate | cytosol | 4.2.1.10 | gvg:HMPREF0421_21085 | -
Dahpsyn-Rxn.N | D-Erythrose4-phosphate + H2O + Phosphoenolpyruvate -> DAHP + Phosphate | cytosol | 2.5.1.54, 4.1.2.15 | gvg:HMPREF0421_20347 | -
3-Dehydroquinate-Synthase-Rxn.D | DAHP -> 5-Dehydroquinate + Phosphate | cytosol | 4.2.3.4 | gvg:HMPREF0421_21086 | -
ANPRT | Anthranilate + PRPP -> N-5-phosphoribosyl-anthranilate + PPi + H+ | cytosol | 2.4.2.18 | daa:AKL17_1428 | -
N-(5-Phospho-beta-D-ribosyl)anthranilate ketol-isomerase | N-5-phosphoribosyl-anthranilate <-> 1-(2-carboxyphenylamino)-1-deoxyribulose 5-phosphate | cytosol | 5.3.1.24 | - | -
1-(2-Carboxyphenylamino)-1-Deoxy-D-Ribulose-5-Phosphate Carboxy-Lyase(Cyclizing) | 1-(2-carboxyphenylamino)-1-deoxyribulose 5-phosphate + H+ -> Indoleglycerol phosphate + H2O + CO2 | cytosol | 4.1.1.48 | - | -
ATP:shikimate 3-phosphotransferase | ATP + Shikimate <-> ADP + H+ + 3-phosphoshikimate | cytosol | 2.7.1.71 | gvg:HMPREF0421_21086 | -
3-Phosphoshikimate 1-Carboxyvinyltransferase | 3-phosphoshikimate + Phosphoenolpyruvate -> 5-O--1-Carboxyvinyl-3-phosphoshikimate + Phosphate | cytosol | 2.5.1.19 | gvh:HMPREF9231_0977 | -
Chorismate Synthase | 5-O--1-Carboxyvinyl-3-phosphoshikimate -> Phosphate + Chorismate | cytosol | 4.2.3.5 | gvg:HMPREF0421_21087 | -
Chorismate Mutase | Chorismate -> Prephenate | cytosol | 5.4.99.5 | gvh:HMPREF9231_0415 or gvh:HMPREF9231_1339 | -
Prephenate Dehydratase | Prephenate + H+ -> Phenylpyruvate + H2O + CO2 | cytosol | 4.2.1.51, 4.2.1.91 | bbay:A4V04_08065 or vbr:A6E01_16510 or gvh:HMPREF9231_0415 | -
Prephenate Dehydrogenase | NAD + Prephenate -> NADH + CO2 + p-hydroxyphenylpyruvate | cytosol | 1.3.1.12 | gvg:HMPREF0421_21121 | -

Subsystem: Phenylalanine, tyrosine and tryptophan biosynthesis